Bile acid biosynthesis in Homo sapiens (part 2 of 2)
Subsystem of ecModel_batch (SysBioChalmers/EnzymeConstrained_humanModels), a genome-scale metabolic model of Homo sapiens. It holds 242 reactions and 57 genes.

135. UDP-Glucuronosyltransferase (UGT) ER (hyocholic acid) (No1) (HCA6GSrNo1)
   UDP-glucuronate [endoplasmic reticulum] + Hyocholic acid; gamma-Muricholate [endoplasmic reticulum] + 1.9399e-07 prot_P16662 [extracellular] => UDP [endoplasmic reticulum] + Hyocholic acid-6glucuronide, HCA-6G [endoplasmic reticulum]
   Genes: UGT2B7

136. UDP-Glucuronosyltransferase (UGT) cytosolic (hyodeoxycholic acid) (No1) (HDCA24GScNo1)
   hyodeoxycholate [cytosol] + UDP-glucuronate [cytosol] + 1.9399e-07 prot_Q6UWM9 [extracellular] => H+ [cytosol] + UDP [cytosol] + Hyodeoxycholic acid-24glucuronide, HDCA-24G [cytosol]
   Genes: UGT2A3

137. UDP-Glucuronosyltransferase (UGT) cytosolic (hyodeoxycholic acid) (No1) (HDCA6GScNo1)
   hyodeoxycholate [cytosol] + UDP-glucuronate [cytosol] + 1.9399e-07 prot_P16662 [extracellular] => H+ [cytosol] + UDP [cytosol] + Hyodeoxycholic acid-6glucuronide, HDCA-6G [cytosol]
   Genes: UGT2B7

138. UDP-Glucuronosyltransferase (UGT) ER (hyodeoxycholic acid) (No1) (HDCA6GSrNo1)
   UDP-glucuronate [endoplasmic reticulum] + hyodeoxycholate [endoplasmic reticulum] + 1.9399e-07 prot_P16662 [extracellular] => H+ [endoplasmic reticulum] + UDP [endoplasmic reticulum] + Hyodeoxycholic acid-6glucuronide, HDCA-6G [endoplasmic reticulum]
   Genes: UGT2B7

139. UDP-Glucuronosyltransferase (UGT) cytosolic (lithocholic acid) (No1) (LCA24GScNo1)
   lithocholate [cytosol] + UDP-glucuronate [cytosol] + 1.9399e-07 prot_P16662 [extracellular] => UDP [cytosol] + Lithocholic acid-24glucuronide, CDCA-24G [cytosol]
   Genes: UGT2B7

140. UDP-Glucuronosyltransferase (UGT) ER (lithocholic acid) (No1) (LCA24GSrNo1)
   lithocholate [endoplasmic reticulum] + UDP-glucuronate [endoplasmic reticulum] + 1.9399e-07 prot_P16662 [extracellular] => UDP [endoplasmic reticulum] + Lithocholic acid-24glucuronide, CDCA-24G [endoplasmic reticulum]
   Genes: UGT2B7

141. UDP-Glucuronosyltransferase (UGT) cytosolic (lithocholic acid) (No1) (LCA3GScNo1)
   lithocholate [cytosol] + UDP-glucuronate [cytosol] + 1.9399e-07 prot_P16662 [extracellular] => UDP [cytosol] + Lithocholic acid-3glucuronide, CDCA-3G [cytosol]
   Genes: UGT2B7

142. UDP-Glucuronosyltransferase (UGT) ER (lithocholic acid) (No1) (LCA3GSrNo1)
   lithocholate [endoplasmic reticulum] + UDP-glucuronate [endoplasmic reticulum] + 1.9399e-07 prot_P16662 [extracellular] => UDP [endoplasmic reticulum] + Lithocholic acid-3glucuronide, CDCA-3G [endoplasmic reticulum]
   Genes: UGT2B7

143. (No1) (HMR_1605No1)
   5beta-cholestan-3alpha,7alpha,12alpha-triol [mitochondria] + H+ [mitochondria] + NADPH [mitochondria] + O2 [mitochondria] + 0.0038052 prot_Q02318 [extracellular] => 5beta-cholestane-3alpha,7alpha,12alpha,26-tetrol [mitochondria] + H2O [mitochondria] + NADP+ [mitochondria]
   Genes: CYP27A1

144. (No1) (HMR_1609No1)
   5beta-cholestane-3alpha,7alpha,12alpha,26-tetrol [mitochondria] + NAD+ [mitochondria] + 0.0038052 prot_Q02318 [extracellular] => 3alpha,7alpha,12alpha-trihydroxy-5beta-cholestan-26-al [mitochondria] + H+ [mitochondria] + NADH [mitochondria]
   Genes: CYP27A1

145. (No1) (HMR_1613No1)
   3alpha,7alpha,12alpha-trihydroxy-5beta-cholestan-26-al [mitochondria] + NADH [mitochondria] + O2 [mitochondria] + 0.0038052 prot_Q02318 [extracellular] => 3alpha,7alpha,12alpha-trihydroxy-5beta-cholestanate [mitochondria] + H2O [mitochondria] + NAD+ [mitochondria]
   Genes: CYP27A1

146. Aldehyde Dehydrogenase (NAD+) (arm) (arm_RE3346M)
   3alpha,7alpha,12alpha-trihydroxy-5beta-cholestanate + 2 H+ + NADH => pmet_RE3346M  (mitochondria)
   Genes: ALDH2 or ALDH1B1 or ALDH7A1

147. Aldehyde Dehydrogenase (NAD+) (No1) (RE3346MNo1)
   1.1574e-06 prot_P05091 [extracellular] + pmet_RE3346M [mitochondria] => 3alpha,7alpha,12alpha-trihydroxy-5beta-cholestan-27-al [mitochondria] + H2O [mitochondria] + NAD+ [mitochondria]
   Genes: ALDH2

148. (No1) (HMR_1806No1)
   3alpha,7alpha,12alpha-trihydroxy-5beta-cholestan-27-al [mitochondria] + H+ [mitochondria] + NADH [mitochondria] + 0.0038052 prot_Q02318 [extracellular] => 5beta-cholestane-3alpha,7alpha,12alpha,27-tetraol [mitochondria] + NAD+ [mitochondria]
   Genes: CYP27A1

149. (No1) (HMR_1805No1)
   5beta-cholestane-3alpha,7alpha,12alpha,27-tetraol [mitochondria] + H+ [mitochondria] + NADPH [mitochondria] + O2 [mitochondria] + 0.0038052 prot_Q02318 [extracellular] => 5beta-cholestane-3alpha,7alpha,12alpha,27,27-pentaol [mitochondria] + H2O [mitochondria] + NADP+ [mitochondria]
   Genes: CYP27A1

150. (reversible) (No1) (HMR_1807_REVNo1)
   5beta-cholestane-3alpha,7alpha,12alpha,27,27-pentaol [mitochondria] + 0.0038052 prot_Q02318 [extracellular] => 3alpha,7alpha,12alpha-trihydroxy-5beta-cholestan-27-al [mitochondria] + H2O [mitochondria]
   Genes: CYP27A1

151. (No1) (HMR_1807No1)
   3alpha,7alpha,12alpha-trihydroxy-5beta-cholestan-27-al [mitochondria] + H2O [mitochondria] + 0.0038052 prot_Q02318 [extracellular] => 5beta-cholestane-3alpha,7alpha,12alpha,27,27-pentaol [mitochondria]
   Genes: CYP27A1

152. RE2626M (No1) (RE2626MNo1)
   3alpha,7alpha,12alpha-trihydroxy-5beta-cholestan-27-al [mitochondria] + H2O [mitochondria] + NADP+ [mitochondria] + 0.0038052 prot_Q02318 [extracellular] => 3alpha,7alpha,12alpha-trihydroxy-5beta-cholestanate [mitochondria] + 2 H+ [mitochondria] + NADPH [mitochondria]
   Genes: CYP27A1

153. RE2626M (reversible) (No1) (RE2626M_REVNo1)
   3alpha,7alpha,12alpha-trihydroxy-5beta-cholestanate [mitochondria] + 2 H+ [mitochondria] + NADPH [mitochondria] + 0.0038052 prot_Q02318 [extracellular] => 3alpha,7alpha,12alpha-trihydroxy-5beta-cholestan-27-al [mitochondria] + H2O [mitochondria] + NADP+ [mitochondria]
   Genes: CYP27A1

154. RE2625M (reversible) (No1) (RE2625M_REVNo1)
   3alpha,7alpha,12alpha-trihydroxy-5beta-cholestan-27-al [mitochondria] + H+ [mitochondria] + NADH [mitochondria] + 0.0038052 prot_Q02318 [extracellular] => 5beta-cholestane-3alpha,7alpha,12alpha,26-tetrol [mitochondria] + NAD+ [mitochondria]
   Genes: CYP27A1

155. (No1) (HMR_1610No1)
   5beta-cholestane-3alpha,7alpha,12alpha,26-tetrol [mitochondria] + NADP+ [mitochondria] + 0.0038052 prot_Q02318 [extracellular] => 3alpha,7alpha,12alpha-trihydroxy-5beta-cholestan-26-al [mitochondria] + H+ [mitochondria] + NADPH [mitochondria]
   Genes: CYP27A1

156. (No1) (HMR_1614No1)
   3alpha,7alpha,12alpha-trihydroxy-5beta-cholestan-26-al [mitochondria] + NADPH [mitochondria] + O2 [mitochondria] + 0.0038052 prot_Q02318 [extracellular] => 3alpha,7alpha,12alpha-trihydroxy-5beta-cholestanate [mitochondria] + H2O [mitochondria] + NADP+ [mitochondria]
   Genes: CYP27A1

157. RE2625M (No1) (RE2625MNo1)
   5beta-cholestane-3alpha,7alpha,12alpha,26-tetrol [mitochondria] + NAD+ [mitochondria] + 0.0038052 prot_Q02318 [extracellular] => 3alpha,7alpha,12alpha-trihydroxy-5beta-cholestan-27-al [mitochondria] + H+ [mitochondria] + NADH [mitochondria]
   Genes: CYP27A1

158. RE3251M (No1) (RE3251MNo1)
   5beta-cholestane-3alpha,7alpha,12alpha,26-tetrol [mitochondria] + H+ [mitochondria] + NADPH [mitochondria] + O2 [mitochondria] + 0.0038052 prot_Q02318 [extracellular] => 5beta-cholestane-3alpha,7alpha,12alpha,27,27-pentaol [mitochondria] + H2O [mitochondria] + NADP+ [mitochondria]
   Genes: CYP27A1

159. (reversible) (No1) (HMR_1802_REVNo1)
   5beta-cholestane-3alpha,7alpha,12alpha,27-tetraol [mitochondria] + H2O [mitochondria] + NADP+ [mitochondria] + 0.0038052 prot_Q02318 [extracellular] => 5beta-cholestan-3alpha,7alpha,12alpha-triol [mitochondria] + H+ [mitochondria] + NADPH [mitochondria] + O2 [mitochondria]
   Genes: CYP27A1

160. (No1) (HMR_1802No1)
   5beta-cholestan-3alpha,7alpha,12alpha-triol [mitochondria] + H+ [mitochondria] + NADPH [mitochondria] + O2 [mitochondria] + 0.0038052 prot_Q02318 [extracellular] => 5beta-cholestane-3alpha,7alpha,12alpha,27-tetraol [mitochondria] + H2O [mitochondria] + NADP+ [mitochondria]
   Genes: CYP27A1

161. (reversible) (No1) (HMR_1806_REVNo1)
   5beta-cholestane-3alpha,7alpha,12alpha,27-tetraol [mitochondria] + NAD+ [mitochondria] + 0.0038052 prot_Q02318 [extracellular] => 3alpha,7alpha,12alpha-trihydroxy-5beta-cholestan-27-al [mitochondria] + H+ [mitochondria] + NADH [mitochondria]
   Genes: CYP27A1

162. Aldehyde Dehydrogenase (NAD+) (No2) (RE3346MNo2)
   1.1574e-06 prot_P30837 [extracellular] + pmet_RE3346M [mitochondria] => 3alpha,7alpha,12alpha-trihydroxy-5beta-cholestan-27-al [mitochondria] + H2O [mitochondria] + NAD+ [mitochondria]
   Genes: ALDH1B1

163. Aldehyde Dehydrogenase (NAD+) (No3) (RE3346MNo3)
   1.1574e-06 prot_P49419 [extracellular] + pmet_RE3346M [mitochondria] => 3alpha,7alpha,12alpha-trihydroxy-5beta-cholestan-27-al [mitochondria] + H2O [mitochondria] + NAD+ [mitochondria]
   Genes: ALDH7A1

164. (No1) (HMR_1685No1)
   5beta-cholestane-3alpha,7alpha,26-triol [mitochondria] + NADP+ [mitochondria] + 0.0038052 prot_Q02318 [extracellular] => 3alpha,7alpha-dihydroxy-5beta-cholestan-26-al [mitochondria] + H+ [mitochondria] + NADPH [mitochondria]
   Genes: CYP27A1

165. (No1) (HMR_1693No1)
   3alpha,7alpha-dihydroxy-5beta-cholestan-26-al [mitochondria] + NADPH [mitochondria] + O2 [mitochondria] + 0.0038052 prot_Q02318 [extracellular] => 3alpha,7alpha-dihydroxy-5beta-cholestanate [mitochondria] + H2O [mitochondria] + NADP+ [mitochondria]
   Genes: CYP27A1

166. RE1807M (reversible) (No1) (RE1807M_REVNo1)
   3alpha,7alpha-dihydroxy-5beta-cholestanate [mitochondria] + 2 H+ [mitochondria] + NADPH [mitochondria] + 0.0038052 prot_Q02318 [extracellular] => 3alpha,7alpha-dihydroxy-5beta-cholestan-26-al [mitochondria] + H2O [mitochondria] + NADP+ [mitochondria]
   Genes: CYP27A1

167. RE1807M (No1) (RE1807MNo1)
   3alpha,7alpha-dihydroxy-5beta-cholestan-26-al [mitochondria] + H2O [mitochondria] + NADP+ [mitochondria] + 0.0038052 prot_Q02318 [extracellular] => 3alpha,7alpha-dihydroxy-5beta-cholestanate [mitochondria] + 2 H+ [mitochondria] + NADPH [mitochondria]
   Genes: CYP27A1

168. RE1804M (reversible) (No1) (RE1804M_REVNo1)
   3alpha,7alpha-dihydroxy-5beta-cholestan-26-al [mitochondria] + H+ [mitochondria] + NADH [mitochondria] + 0.0038052 prot_Q02318 [extracellular] => 5beta-cholestane-3alpha,7alpha,26-triol [mitochondria] + NAD+ [mitochondria]
   Genes: CYP27A1

169. 5-Beta-Cytochrome P450, Family 27, Subfamily A, Polypeptide 1 (No1) (P45027A15mNo1)
   5beta-cholestane-3alpha,7alpha,26-triol [mitochondria] + H+ [mitochondria] + NADPH [mitochondria] + O2 [mitochondria] + 0.0038052 prot_Q02318 [extracellular] => 3alpha,7alpha-dihydroxy-5beta-cholestan-26-al [mitochondria] + 2 H2O [mitochondria] + NADP+ [mitochondria]
   Genes: CYP27A1

170. RE1804M (No1) (RE1804MNo1)
   5beta-cholestane-3alpha,7alpha,26-triol [mitochondria] + NAD+ [mitochondria] + 0.0038052 prot_Q02318 [extracellular] => 3alpha,7alpha-dihydroxy-5beta-cholestan-26-al [mitochondria] + H+ [mitochondria] + NADH [mitochondria]
   Genes: CYP27A1

171. (arm) (arm_HMR_1718)
   chenodeoxycholoyl-CoA + H2O => pmet_HMR_1718  (cytosol)
   Genes: ACOT7 or ACOT2 or ACOT1

172. (No1) (HMR_1718No1)
   8.4175e-07 prot_O00154 [extracellular] + pmet_HMR_1718 [cytosol] => chenodiol [cytosol] + CoA [cytosol] + H+ [cytosol]
   Genes: ACOT7

173. (reversible) (arm) (arm_HMR_1726_REV)
   ATP + chenodiol + CoA => pmet_HMR_1726_REV  (cytosol)
   Genes: SLC27A5 or SLC27A2

174. (reversible) (No1) (HMR_1726_REVNo1)
   0.00017815 prot_Q9Y2P5 [extracellular] + pmet_HMR_1726_REV [cytosol] => AMP [cytosol] + chenodeoxycholoyl-CoA [cytosol] + PPi [cytosol]
   Genes: SLC27A5

175. (arm) (arm_HMR_1726)
   AMP + chenodeoxycholoyl-CoA + PPi => pmet_HMR_1726  (cytosol)
   Genes: SLC27A5 or SLC27A2

176. (No1) (HMR_1726No1)
   0.00017815 prot_Q9Y2P5 [extracellular] + pmet_HMR_1726 [cytosol] => ATP [cytosol] + chenodiol [cytosol] + CoA [cytosol]
   Genes: SLC27A5

177. (No2) (HMR_1726No2)
   0.00023148 prot_O14975 [extracellular] + pmet_HMR_1726 [cytosol] => ATP [cytosol] + chenodiol [cytosol] + CoA [cytosol]
   Genes: SLC27A2

178. (reversible) (No2) (HMR_1726_REVNo2)
   0.0095785 prot_O14975 [extracellular] + pmet_HMR_1726_REV [cytosol] => AMP [cytosol] + chenodeoxycholoyl-CoA [cytosol] + PPi [cytosol]
   Genes: SLC27A2

179. (No2) (HMR_1718No2)
   8.4175e-07 prot_P49753 [extracellular] + pmet_HMR_1718 [cytosol] => chenodiol [cytosol] + CoA [cytosol] + H+ [cytosol]
   Genes: ACOT2

180. (No3) (HMR_1718No3)
   8.4175e-07 prot_Q86TX2 [extracellular] + pmet_HMR_1718 [cytosol] => chenodiol [cytosol] + CoA [cytosol] + H+ [cytosol]
   Genes: ACOT1

181. (arm) (arm_HMR_1727)
   AMP + chenodeoxycholoyl-CoA + PPi => pmet_HMR_1727  (endoplasmic reticulum)
   Genes: SLC27A5 or SLC27A2

182. (No1) (HMR_1727No1)
   0.00017815 prot_Q9Y2P5 [extracellular] + pmet_HMR_1727 [endoplasmic reticulum] => ATP [endoplasmic reticulum] + chenodiol [endoplasmic reticulum] + CoA [endoplasmic reticulum]
   Genes: SLC27A5

183. (reversible) (arm) (arm_HMR_1727_REV)
   ATP + chenodiol + CoA => pmet_HMR_1727_REV  (endoplasmic reticulum)
   Genes: SLC27A5 or SLC27A2

184. (reversible) (No1) (HMR_1727_REVNo1)
   0.00017815 prot_Q9Y2P5 [extracellular] + pmet_HMR_1727_REV [endoplasmic reticulum] => AMP [endoplasmic reticulum] + chenodeoxycholoyl-CoA [endoplasmic reticulum] + PPi [endoplasmic reticulum]
   Genes: SLC27A5

185. (reversible) (No2) (HMR_1727_REVNo2)
   0.0095785 prot_O14975 [extracellular] + pmet_HMR_1727_REV [endoplasmic reticulum] => AMP [endoplasmic reticulum] + chenodeoxycholoyl-CoA [endoplasmic reticulum] + PPi [endoplasmic reticulum]
   Genes: SLC27A2

186. (No2) (HMR_1727No2)
   0.00023148 prot_O14975 [extracellular] + pmet_HMR_1727 [endoplasmic reticulum] => ATP [endoplasmic reticulum] + chenodiol [endoplasmic reticulum] + CoA [endoplasmic reticulum]
   Genes: SLC27A2

187. (No1) (HMR_1778No1)
   7alpha,25-dihydroxy-4-cholesten-3-one [endoplasmic reticulum] + H+ [endoplasmic reticulum] + NADH [endoplasmic reticulum] + 0.0015753 prot_Q9H2F3 [extracellular] => cholest-5-ene-3beta,7alpha,25-triol [endoplasmic reticulum] + NAD+ [endoplasmic reticulum]
   Genes: HSD3B7

188. (reversible) (No1) (HMR_1778_REVNo1)
   cholest-5-ene-3beta,7alpha,25-triol [endoplasmic reticulum] + NAD+ [endoplasmic reticulum] + 0.0015753 prot_Q9H2F3 [extracellular] => 7alpha,25-dihydroxy-4-cholesten-3-one [endoplasmic reticulum] + H+ [endoplasmic reticulum] + NADH [endoplasmic reticulum]
   Genes: HSD3B7

189. (No1) (HMR_1790No1)
   26-hydroxycholesterol [mitochondria] + NADP+ [mitochondria] + 0.0038052 prot_Q02318 [extracellular] => 3beta-hydroxy-5-cholestenal [mitochondria] + H+ [mitochondria] + NADPH [mitochondria]
   Genes: CYP27A1

190. (No1) (HMR_1792No1)
   3beta-hydroxy-5-cholestenal [mitochondria] + H2O [mitochondria] + NADP+ [mitochondria] + 0.0038052 prot_Q02318 [extracellular] => 3beta-hydroxy-5-cholestene-27-oate [mitochondria] + 2 H+ [mitochondria] + NADPH [mitochondria]
   Genes: CYP27A1

191. (reversible) (No1) (HMR_1792_REVNo1)
   3beta-hydroxy-5-cholestene-27-oate [mitochondria] + 2 H+ [mitochondria] + NADPH [mitochondria] + 0.0038052 prot_Q02318 [extracellular] => 3beta-hydroxy-5-cholestenal [mitochondria] + H2O [mitochondria] + NADP+ [mitochondria]
   Genes: CYP27A1

192. (reversible) (No1) (HMR_1790_REVNo1)
   3beta-hydroxy-5-cholestenal [mitochondria] + H+ [mitochondria] + NADPH [mitochondria] + 0.0038052 prot_Q02318 [extracellular] => 26-hydroxycholesterol [mitochondria] + NADP+ [mitochondria]
   Genes: CYP27A1

193. (arm) (arm_HMR_1813)
   3alpha,7alpha,12alpha,25-tetrahydroxy-5beta-cholestane-24-one + H+ + NADPH => pmet_HMR_1813  (endoplasmic reticulum)
   Genes: HSD3B7 or HTATIP2 or RDH10 or CBR4 or CTBP1 or RDH13 or BDH2 or HSD11B1L or SDR42E1 or WWOX or AKR1C1 or ADH5 or AKR1B10 or HSD17B11 or HSD17B8 or RDH14

194. (No1) (HMR_1813No1)
   0.0015753 prot_Q9H2F3 [extracellular] + pmet_HMR_1813 [endoplasmic reticulum] => 5beta-cholestane-3alpha,7alpha,12alpha,24s,25-pentol [endoplasmic reticulum] + NADP+ [endoplasmic reticulum]
   Genes: HSD3B7

195. (reversible) (arm) (arm_HMR_1813_REV)
   5beta-cholestane-3alpha,7alpha,12alpha,24s,25-pentol + NADP+ => pmet_HMR_1813_REV  (endoplasmic reticulum)
   Genes: HSD3B7 or HTATIP2 or RDH10 or CBR4 or CTBP1 or RDH13 or BDH2 or HSD11B1L or SDR42E1 or WWOX or AKR1C1 or ADH5 or AKR1B10 or HSD17B11 or HSD17B8 or RDH14

196. (reversible) (No1) (HMR_1813_REVNo1)
   0.0015753 prot_Q9H2F3 [extracellular] + pmet_HMR_1813_REV [endoplasmic reticulum] => 3alpha,7alpha,12alpha,25-tetrahydroxy-5beta-cholestane-24-one [endoplasmic reticulum] + H+ [endoplasmic reticulum] + NADPH [endoplasmic reticulum]
   Genes: HSD3B7

197. (reversible) (No2) (HMR_1813_REVNo2)
   1.1067e-06 prot_Q9BUP3 [extracellular] + pmet_HMR_1813_REV [endoplasmic reticulum] => 3alpha,7alpha,12alpha,25-tetrahydroxy-5beta-cholestane-24-one [endoplasmic reticulum] + H+ [endoplasmic reticulum] + NADPH [endoplasmic reticulum]
   Genes: HTATIP2

198. (reversible) (No3) (HMR_1813_REVNo3)
   0.15432 prot_Q8IZV5 [extracellular] + pmet_HMR_1813_REV [endoplasmic reticulum] => 3alpha,7alpha,12alpha,25-tetrahydroxy-5beta-cholestane-24-one [endoplasmic reticulum] + H+ [endoplasmic reticulum] + NADPH [endoplasmic reticulum]
   Genes: RDH10

199. (reversible) (No4) (HMR_1813_REVNo4)
   1.1067e-06 prot_Q8N4T8 [extracellular] + pmet_HMR_1813_REV [endoplasmic reticulum] => 3alpha,7alpha,12alpha,25-tetrahydroxy-5beta-cholestane-24-one [endoplasmic reticulum] + H+ [endoplasmic reticulum] + NADPH [endoplasmic reticulum]
   Genes: CBR4

200. (reversible) (No5) (HMR_1813_REVNo5)
   1.1067e-06 prot_Q13363 [extracellular] + pmet_HMR_1813_REV [endoplasmic reticulum] => 3alpha,7alpha,12alpha,25-tetrahydroxy-5beta-cholestane-24-one [endoplasmic reticulum] + H+ [endoplasmic reticulum] + NADPH [endoplasmic reticulum]
   Genes: CTBP1

201. (reversible) (No6) (HMR_1813_REVNo6)
   1.1067e-06 prot_Q8NBN7 [extracellular] + pmet_HMR_1813_REV [endoplasmic reticulum] => 3alpha,7alpha,12alpha,25-tetrahydroxy-5beta-cholestane-24-one [endoplasmic reticulum] + H+ [endoplasmic reticulum] + NADPH [endoplasmic reticulum]
   Genes: RDH13

202. (reversible) (No7) (HMR_1813_REVNo7)
   0.00054825 prot_Q9BUT1 [extracellular] + pmet_HMR_1813_REV [endoplasmic reticulum] => 3alpha,7alpha,12alpha,25-tetrahydroxy-5beta-cholestane-24-one [endoplasmic reticulum] + H+ [endoplasmic reticulum] + NADPH [endoplasmic reticulum]
   Genes: BDH2

203. (reversible) (No8) (HMR_1813_REVNo8)
   1.1067e-06 prot_Q7Z5J1 [extracellular] + pmet_HMR_1813_REV [endoplasmic reticulum] => 3alpha,7alpha,12alpha,25-tetrahydroxy-5beta-cholestane-24-one [endoplasmic reticulum] + H+ [endoplasmic reticulum] + NADPH [endoplasmic reticulum]
   Genes: HSD11B1L

204. (reversible) (No9) (HMR_1813_REVNo9)
   1.1067e-06 prot_Q8WUS8 [extracellular] + pmet_HMR_1813_REV [endoplasmic reticulum] => 3alpha,7alpha,12alpha,25-tetrahydroxy-5beta-cholestane-24-one [endoplasmic reticulum] + H+ [endoplasmic reticulum] + NADPH [endoplasmic reticulum]
   Genes: SDR42E1

205. (reversible) (No10) (HMR_1813_REVNo10)
   1.1067e-06 prot_Q9NZC7 [extracellular] + pmet_HMR_1813_REV [endoplasmic reticulum] => 3alpha,7alpha,12alpha,25-tetrahydroxy-5beta-cholestane-24-one [endoplasmic reticulum] + H+ [endoplasmic reticulum] + NADPH [endoplasmic reticulum]
   Genes: WWOX

206. (reversible) (No11) (HMR_1813_REVNo11)
   0.00018275 prot_Q04828 [extracellular] + pmet_HMR_1813_REV [endoplasmic reticulum] => 3alpha,7alpha,12alpha,25-tetrahydroxy-5beta-cholestane-24-one [endoplasmic reticulum] + H+ [endoplasmic reticulum] + NADPH [endoplasmic reticulum]
   Genes: AKR1C1

207. (reversible) (No12) (HMR_1813_REVNo12)
   9.812e-07 prot_P11766 [extracellular] + pmet_HMR_1813_REV [endoplasmic reticulum] => 3alpha,7alpha,12alpha,25-tetrahydroxy-5beta-cholestane-24-one [endoplasmic reticulum] + H+ [endoplasmic reticulum] + NADPH [endoplasmic reticulum]
   Genes: ADH5

208. (reversible) (No13) (HMR_1813_REVNo13)
   1.1067e-06 prot_O60218 [extracellular] + pmet_HMR_1813_REV [endoplasmic reticulum] => 3alpha,7alpha,12alpha,25-tetrahydroxy-5beta-cholestane-24-one [endoplasmic reticulum] + H+ [endoplasmic reticulum] + NADPH [endoplasmic reticulum]
   Genes: AKR1B10

209. (reversible) (No14) (HMR_1813_REVNo14)
   4.7893e-05 prot_Q8NBQ5 [extracellular] + pmet_HMR_1813_REV [endoplasmic reticulum] => 3alpha,7alpha,12alpha,25-tetrahydroxy-5beta-cholestane-24-one [endoplasmic reticulum] + H+ [endoplasmic reticulum] + NADPH [endoplasmic reticulum]
   Genes: HSD17B11

210. (reversible) (No15) (HMR_1813_REVNo15)
   4.7893e-05 prot_Q92506 [extracellular] + pmet_HMR_1813_REV [endoplasmic reticulum] => 3alpha,7alpha,12alpha,25-tetrahydroxy-5beta-cholestane-24-one [endoplasmic reticulum] + H+ [endoplasmic reticulum] + NADPH [endoplasmic reticulum]
   Genes: HSD17B8

211. (reversible) (No16) (HMR_1813_REVNo16)
   1.1067e-06 prot_Q9HBH5 [extracellular] + pmet_HMR_1813_REV [endoplasmic reticulum] => 3alpha,7alpha,12alpha,25-tetrahydroxy-5beta-cholestane-24-one [endoplasmic reticulum] + H+ [endoplasmic reticulum] + NADPH [endoplasmic reticulum]
   Genes: RDH14

212. (No2) (HMR_1813No2)
   1.5518e-06 prot_Q9BUP3 [extracellular] + pmet_HMR_1813 [endoplasmic reticulum] => 5beta-cholestane-3alpha,7alpha,12alpha,24s,25-pentol [endoplasmic reticulum] + NADP+ [endoplasmic reticulum]
   Genes: HTATIP2

213. (No3) (HMR_1813No3)
   0.50505 prot_Q8IZV5 [extracellular] + pmet_HMR_1813 [endoplasmic reticulum] => 5beta-cholestane-3alpha,7alpha,12alpha,24s,25-pentol [endoplasmic reticulum] + NADP+ [endoplasmic reticulum]
   Genes: RDH10

214. (No4) (HMR_1813No4)
   1.5518e-06 prot_Q8N4T8 [extracellular] + pmet_HMR_1813 [endoplasmic reticulum] => 5beta-cholestane-3alpha,7alpha,12alpha,24s,25-pentol [endoplasmic reticulum] + NADP+ [endoplasmic reticulum]
   Genes: CBR4

215. (No5) (HMR_1813No5)
   1.5518e-06 prot_Q13363 [extracellular] + pmet_HMR_1813 [endoplasmic reticulum] => 5beta-cholestane-3alpha,7alpha,12alpha,24s,25-pentol [endoplasmic reticulum] + NADP+ [endoplasmic reticulum]
   Genes: CTBP1

216. (No6) (HMR_1813No6)
   1.5518e-06 prot_Q8NBN7 [extracellular] + pmet_HMR_1813 [endoplasmic reticulum] => 5beta-cholestane-3alpha,7alpha,12alpha,24s,25-pentol [endoplasmic reticulum] + NADP+ [endoplasmic reticulum]
   Genes: RDH13

217. (No7) (HMR_1813No7)
   0.00054825 prot_Q9BUT1 [extracellular] + pmet_HMR_1813 [endoplasmic reticulum] => 5beta-cholestane-3alpha,7alpha,12alpha,24s,25-pentol [endoplasmic reticulum] + NADP+ [endoplasmic reticulum]
   Genes: BDH2

218. (No8) (HMR_1813No8)
   1.5518e-06 prot_Q7Z5J1 [extracellular] + pmet_HMR_1813 [endoplasmic reticulum] => 5beta-cholestane-3alpha,7alpha,12alpha,24s,25-pentol [endoplasmic reticulum] + NADP+ [endoplasmic reticulum]
   Genes: HSD11B1L

219. (No9) (HMR_1813No9)
   1.5518e-06 prot_Q8WUS8 [extracellular] + pmet_HMR_1813 [endoplasmic reticulum] => 5beta-cholestane-3alpha,7alpha,12alpha,24s,25-pentol [endoplasmic reticulum] + NADP+ [endoplasmic reticulum]
   Genes: SDR42E1

220. (No10) (HMR_1813No10)
   1.5518e-06 prot_Q9NZC7 [extracellular] + pmet_HMR_1813 [endoplasmic reticulum] => 5beta-cholestane-3alpha,7alpha,12alpha,24s,25-pentol [endoplasmic reticulum] + NADP+ [endoplasmic reticulum]
   Genes: WWOX

221. (No11) (HMR_1813No11)
   0.00019425 prot_Q04828 [extracellular] + pmet_HMR_1813 [endoplasmic reticulum] => 5beta-cholestane-3alpha,7alpha,12alpha,24s,25-pentol [endoplasmic reticulum] + NADP+ [endoplasmic reticulum]
   Genes: AKR1C1

222. (No12) (HMR_1813No12)
   5.7774e-08 prot_P11766 [extracellular] + pmet_HMR_1813 [endoplasmic reticulum] => 5beta-cholestane-3alpha,7alpha,12alpha,24s,25-pentol [endoplasmic reticulum] + NADP+ [endoplasmic reticulum]
   Genes: ADH5

223. (No13) (HMR_1813No13)
   1.5518e-06 prot_O60218 [extracellular] + pmet_HMR_1813 [endoplasmic reticulum] => 5beta-cholestane-3alpha,7alpha,12alpha,24s,25-pentol [endoplasmic reticulum] + NADP+ [endoplasmic reticulum]
   Genes: AKR1B10

224. (No14) (HMR_1813No14)
   4.7893e-05 prot_Q8NBQ5 [extracellular] + pmet_HMR_1813 [endoplasmic reticulum] => 5beta-cholestane-3alpha,7alpha,12alpha,24s,25-pentol [endoplasmic reticulum] + NADP+ [endoplasmic reticulum]
   Genes: HSD17B11

225. (No15) (HMR_1813No15)
   4.7893e-05 prot_Q92506 [extracellular] + pmet_HMR_1813 [endoplasmic reticulum] => 5beta-cholestane-3alpha,7alpha,12alpha,24s,25-pentol [endoplasmic reticulum] + NADP+ [endoplasmic reticulum]
   Genes: HSD17B8

226. (No16) (HMR_1813No16)
   1.5518e-06 prot_Q9HBH5 [extracellular] + pmet_HMR_1813 [endoplasmic reticulum] => 5beta-cholestane-3alpha,7alpha,12alpha,24s,25-pentol [endoplasmic reticulum] + NADP+ [endoplasmic reticulum]
   Genes: RDH14

227. (arm) (arm_HMR_1832)
   3alpha,12alpha-dihydroxy-5beta-cholanate + ATP + CoA => pmet_HMR_1832  (cytosol)
   Genes: SLC27A5 or SLC27A2

228. (No1) (HMR_1832No1)
   0.00017815 prot_Q9Y2P5 [extracellular] + pmet_HMR_1832 [cytosol] => AMP [cytosol] + deoxycholoyl-CoA [cytosol] + PPi [cytosol]
   Genes: SLC27A5

229. (reversible) (arm) (arm_HMR_1832_REV)
   AMP + deoxycholoyl-CoA + PPi => pmet_HMR_1832_REV  (cytosol)
   Genes: SLC27A5 or SLC27A2

230. (reversible) (No1) (HMR_1832_REVNo1)
   0.00017815 prot_Q9Y2P5 [extracellular] + pmet_HMR_1832_REV [cytosol] => 3alpha,12alpha-dihydroxy-5beta-cholanate [cytosol] + ATP [cytosol] + CoA [cytosol]
   Genes: SLC27A5

231. UDP-Glucuronosyltransferase (UGT) cytosolic (deoxycholic acid) (No1) (DCA24GScNo1)
   3alpha,12alpha-dihydroxy-5beta-cholanate [cytosol] + UDP-glucuronate [cytosol] + 1.9399e-07 prot_P16662 [extracellular] => UDP [cytosol] + Deoxycholic acid-24glucuronide, CDA-24G [cytosol]
   Genes: UGT2B7

232. UDP-Glucuronosyltransferase (UGT) cytosolic (deoxycholic acid) (No1) (DCA3GScNo1)
   3alpha,12alpha-dihydroxy-5beta-cholanate [cytosol] + UDP-glucuronate [cytosol] + 1.9399e-07 prot_P16662 [extracellular] => UDP [cytosol] + Deoxycholic acid-3glucuronide, CDA-3G [cytosol]
   Genes: UGT2B7

233. (reversible) (No2) (HMR_1832_REVNo2)
   0.00023148 prot_O14975 [extracellular] + pmet_HMR_1832_REV [cytosol] => 3alpha,12alpha-dihydroxy-5beta-cholanate [cytosol] + ATP [cytosol] + CoA [cytosol]
   Genes: SLC27A2

234. (No2) (HMR_1832No2)
   0.0095785 prot_O14975 [extracellular] + pmet_HMR_1832 [cytosol] => AMP [cytosol] + deoxycholoyl-CoA [cytosol] + PPi [cytosol]
   Genes: SLC27A2

235. (arm) (arm_HMR_1833)
   3alpha,12alpha-dihydroxy-5beta-cholanate + ATP + CoA => pmet_HMR_1833  (endoplasmic reticulum)
   Genes: SLC27A5 or SLC27A2

236. (No1) (HMR_1833No1)
   0.00017815 prot_Q9Y2P5 [extracellular] + pmet_HMR_1833 [endoplasmic reticulum] => AMP [endoplasmic reticulum] + deoxycholoyl-CoA [endoplasmic reticulum] + PPi [endoplasmic reticulum]
   Genes: SLC27A5

237. (reversible) (arm) (arm_HMR_1833_REV)
   AMP + deoxycholoyl-CoA + PPi => pmet_HMR_1833_REV  (endoplasmic reticulum)
   Genes: SLC27A5 or SLC27A2

238. (reversible) (No1) (HMR_1833_REVNo1)
   0.00017815 prot_Q9Y2P5 [extracellular] + pmet_HMR_1833_REV [endoplasmic reticulum] => 3alpha,12alpha-dihydroxy-5beta-cholanate [endoplasmic reticulum] + ATP [endoplasmic reticulum] + CoA [endoplasmic reticulum]
   Genes: SLC27A5

239. UDP-Glucuronosyltransferase (UGT) ER (deoxycholic acid) (No1) (DCA24GSrNo1)
   3alpha,12alpha-dihydroxy-5beta-cholanate [endoplasmic reticulum] + UDP-glucuronate [endoplasmic reticulum] + 1.9399e-07 prot_P16662 [extracellular] => UDP [endoplasmic reticulum] + Deoxycholic acid-24glucuronide, CDA-24G [endoplasmic reticulum]
   Genes: UGT2B7

240. UDP-Glucuronosyltransferase (UGT) ER (deoxycholic acid) (No1) (DCA3GSrNo1)
   3alpha,12alpha-dihydroxy-5beta-cholanate [endoplasmic reticulum] + UDP-glucuronate [endoplasmic reticulum] + 1.9399e-07 prot_P16662 [extracellular] => UDP [endoplasmic reticulum] + Deoxycholic acid-3glucuronide, CDA-3G [endoplasmic reticulum]
   Genes: UGT2B7

241. (reversible) (No2) (HMR_1833_REVNo2)
   0.00023148 prot_O14975 [extracellular] + pmet_HMR_1833_REV [endoplasmic reticulum] => 3alpha,12alpha-dihydroxy-5beta-cholanate [endoplasmic reticulum] + ATP [endoplasmic reticulum] + CoA [endoplasmic reticulum]
   Genes: SLC27A2

242. (No2) (HMR_1833No2)
   0.0095785 prot_O14975 [extracellular] + pmet_HMR_1833 [endoplasmic reticulum] => AMP [endoplasmic reticulum] + deoxycholoyl-CoA [endoplasmic reticulum] + PPi [endoplasmic reticulum]
   Genes: SLC27A2